One subsystem of AGORA2 Delftia acidovorans CCUG 274B, a genome-scale metabolic model of Delftia acidovorans CCUG 274B, version 2.01: 21 reactions and 38 genes.

- ATP + 5-Phospho-alpha-D-ribose 1-diphosphate -> Diphosphate + 1-(5-Phosphoribosyl)-ATP in the cytosol. ATP phosphoribosyltransferase (EC 2.4.2.17), encoded by 883101.3.2795_2.peg or 883101.3.653_1.peg.
- H2O + 1-(5-Phosphoribosyl)-ATP -> H+ + Diphosphate + 1-(5-Phosphoribosyl)-AMP in the cytosol. phosphoribosyl-ATP pyrophosphatase (EC 3.6.1.31), encoded by 883101.3.628_4.peg.
- H2O + 1-(5-Phosphoribosyl)-AMP -> 1-(5-Phosphoribosyl)-5-[(5-phosphoribosylamino)methylideneamino]imidazole-4-carboxamide in the cytosol. phosphoribosyl-AMP cyclohydrolase (EC 3.5.4.19), encoded by 883101.3.629_5.peg.
- 1-(5-Phosphoribosyl)-5-[(5-phosphoribosylamino)methylideneamino]imidazole-4-carboxamide <-> 5-[(5-phospho-1-deoxyribulos-1-ylamino)methylideneamino]-1-(5-phosphoribosyl)imidazole-4-carboxamide in the cytosol. 1-(5-phosphoribosyl)-5-[(5-phosphoribosylamino)methylideneamino)imidazole-4-carboxamide isomerase (EC 5.3.1.16), encoded by 883101.3.660_6.peg.
- L-glutamine + 5-[(5-phospho-1-deoxyribulos-1-ylamino)methylideneamino]-1-(5-phosphoribosyl)imidazole-4-carboxamide -> 5-Amino-1-(5-Phospho-D-ribosyl)imidazole-4-carboxamide + D-erythro-1-(Imidazol-4-yl)glycerol 3-phosphate + L-glutamate + H+ in the cytosol. Imidazole-glycerol-3-phosphate synthase (EC 2.4.2.-), encoded by 883101.3.659_7.peg.
- D-erythro-1-(Imidazol-4-yl)glycerol 3-phosphate -> H2O + 3-(Imidazol-4-yl)-2-oxopropyl phosphate in the cytosol. imidazoleglycerol-phosphate dehydratase (EC 4.2.1.19), encoded by 883101.3.658_8.peg.
- 2-Oxoglutarate + L-Histidinol phosphate <-> L-glutamate + 3-(Imidazol-4-yl)-2-oxopropyl phosphate in the cytosol. Histidinol-phosphate aminotransferase (EC 2.6.1.9), encoded by 883101.3.2603_9.peg or 883101.3.657_9.peg.
- H2O + L-Histidinol phosphate -> L-Histidinol + phosphate in the cytosol. histidinol-phosphatase (EC 3.1.3.15), encoded by 883101.3.1611_11.peg.
- H2O + L-Histidinol + 2 NAD+ -> 3 H+ + L-histidine + 2 NADH in the cytosol. histidinol dehydrogenase (EC 1.1.1.23), encoded by 883101.3.654_15.peg.
- L-histidine -> Ammonium + Urocanate in the cytosol. Histidase (EC 4.3.1.3), encoded by WP_016447380.1 or HMPREF9701_RS30190.
- H2O + Urocanate -> 4-Imidazolone-5-propanoate in the cytosol. Urocanase (EC 4.2.1.49), encoded by HMPREF9701_RS30195 or WP_016447381.1.
- 4-Imidazolone-5-propanoate + H2O -> N-Formimidoyl-L-glutamate + H+ in the cytosol. Imidazolonepropionase (EC 3.5.2.7), encoded by (HMPREF9701_RS30205 or WP_016447383.1) or (WP_016450508.1 or HMPREF9701_RS23255).
- N-Formimidoyl-L-glutamate + H2O + H+ -> Formamide + L-glutamate in the cytosol. formimidoylglutamase (EC 3.5.3.8), encoded by HMPREF9701_RS04160.
- N-Formimidoyl-L-glutamate + H2O + H+ <-> N-Formyl-L-glutamate + Ammonium in the cytosol. N-Formimino-L-glutamate iminohydrolase (EC 3.5.3.8), encoded by HMPREF9701_RS30220.
- H2O + N-Formyl-L-glutamate -> Formate + L-glutamate in the cytosol. Nforglu[c] amidohydrolase irreversible, encoded by WP_016447387.1 or WP_016445662.1 or HMPREF9701_RS30225.
- H2O + N-Formyl-L-aspartate <-> L-aspartate + Formate in the cytosol. N-Formyl-L-aspartate amidohydrolase, encoded by HMPREF9701_RS10400.
- H+ + L-histidine -> CO2 + Histamine in the cytosol. Histidine Decarboxylase (EC 4.1.1.22, 4.1.1.28), encoded by HMPREF9701_RS09635 or WP_016448938.1.
- L-Histidinol + NAD+ <-> H+ + L-Histidinal + NADH in the cytosol. L-histidinol:NAD+ oxidoreductase, encoded by (WP_016445584.1 or HMPREF9701_RS10835) or (WP_016445584.1 or HMPREF9701_RS10835).
- H2O + L-Histidinal + NAD+ -> 2 H+ + L-histidine + NADH in the cytosol. L-histidinal:NAD+ oxidoreductase, encoded by (HMPREF9701_RS10835 or WP_016445584.1) or (WP_016445584.1 or HMPREF9701_RS10835).
- H2O + imidazole-4-acetaldehyde + NAD+ -> 2 H+ + imidazol-4-ylacetate + NADH in the cytosol. Imidazole Acetaldeyde Dehydrogenase (EC 1.2.1.3), encoded by HMPREF9701_RS07730 or WP_016448608.1 or HMPREF9701_RS26565 or HMPREF9701_RS10185 or HMPREF9701_RS30475 or HMPREF9701_RS03075 or WP_012207447.1.
- H2O + Indole-3-acetamide -> indole-3-acetate + Ammonium in the cytosol. iad[c] amidohydrolase (EC 3.5.1.4), encoded by HMPREF9701_RS16795 or HMPREF9701_RS25100.

Subsystem: Histidine metabolism